A KEGG organism pathway
Organism: Streptococcus pneumoniae TCH8431/19A (serotype 19A) (Prokaryotes > Bacteria > Bacilli > Streptococcus)
Projected from a reference pathway through KEGG orthologs, so not all of it need apply to this organism.
Only part of this genome's gene assignments is listed here.

## Interactions and regulation (reference wiring, genes placed by orthology)
  Key: -> activation, -| inhibition, => induced expression, =| repressed expression, --- binding, -+- dissociation, ..> indirect effect, -/- lost interaction, ... state change.
  ptsP -> ptsH (phosphorylation)
  ptsH -> HMPREF0837_11927 [ptsG]; HMPREF0837_11965 [scrA]; treP; the complex of HMPREF0837_10776 [lacE]/HMPREF0837_11313 [lacE] + lacF; the complex of HMPREF0837_10018 [celA]/HMPREF0837_10565 [celA] + HMPREF0837_10019 [celC]/HMPREF0837_10564 [celC]; the complex of HMPREF0837_10164 [manZ] + HMPREF0837_10167 [manXa]/HMPREF0837_10352 [manXa]/HMPREF0837_10599 [manX]; HMPREF0837_10624 [agaF]; the complex of HMPREF0837_10032 [ulaC] + HMPREF0837_10033 [ulaB]/HMPREF0837_10132 [ulaB]; the complex of HMPREF0837_10935 [gatB]/HMPREF0837_11302 [gatB] + HMPREF0837_10936 [gatC] + HMPREF0837_10934 [gatA]/HMPREF0837_11301 [gatA] (phosphorylation)
  HMPREF0837_11927 [ptsG] is linked to D-Glucose 6-phosphate (relation type not given)
  The complex of HMPREF0837_10164 [manZ] + HMPREF0837_10167 [manXa]/HMPREF0837_10352 [manXa]/HMPREF0837_10599 [manX] is linked to D-Mannose 6-phosphate (relation type not given)
  HMPREF0837_11965 [scrA] is linked to Sucrose 6-phosphate (relation type not given)
  HMPREF0837_10624 [agaF] is linked to D-Galactosamine 6-phosphate (relation type not given)
  HMPREF0837_10624 [agaF] is linked to N-Acetyl-D-galactosamine 6-phosphate (relation type not given)
  treP is linked to alpha,alpha'-Trehalose 6-phosphate (relation type not given)
  The complex of HMPREF0837_10776 [lacE]/HMPREF0837_11313 [lacE] + lacF is linked to Lactose 6'-phosphate (relation type not given)
  The complex of HMPREF0837_10935 [gatB]/HMPREF0837_11302 [gatB] + HMPREF0837_10936 [gatC] + HMPREF0837_10934 [gatA]/HMPREF0837_11301 [gatA] is linked to D-Galactose 6-phosphate (relation type not given)
  The complex of HMPREF0837_10032 [ulaC] + HMPREF0837_10033 [ulaB]/HMPREF0837_10132 [ulaB] is linked to L-Ascorbate 6-phosphate (relation type not given)
  The complex of HMPREF0837_10018 [celA]/HMPREF0837_10565 [celA] + HMPREF0837_10019 [celC]/HMPREF0837_10564 [celC] is linked to N,N'-Diacetylchitobiose 6'-phosphate/6-Phospho-beta-D-glucosyl-(1,4)-D-glucose (relation type not given)
  ptsH -> HMPREF0837_11616 [fruA] group (HMPREF0837_11616 [fruA], HMPREF0837_11856 [fruA], HMPREF0837_11857 [fruAb], HMPREF0837_11858 [fruB]) (phosphorylation)
  D-Glucose is linked to HMPREF0837_11927 [ptsG] (relation type not given)
  D-Mannose is linked to the complex of HMPREF0837_10164 [manZ] + HMPREF0837_10167 [manXa]/HMPREF0837_10352 [manXa]/HMPREF0837_10599 [manX] (relation type not given)
  pfkB is linked to beta-D-Fructose 1,6-bisphosphate (relation type not given)
  Sucrose is linked to HMPREF0837_11965 [scrA] (relation type not given)
  N-Acetyl-D-galactosamine is linked to HMPREF0837_10624 [agaF] (relation type not given)
  D-Galactosamine is linked to HMPREF0837_10624 [agaF] (relation type not given)
  alpha,alpha-Trehalose is linked to treP (relation type not given)
  Lactose is linked to the complex of HMPREF0837_10776 [lacE]/HMPREF0837_11313 [lacE] + lacF (relation type not given)
  Ascorbate is linked to the complex of HMPREF0837_10032 [ulaC] + HMPREF0837_10033 [ulaB]/HMPREF0837_10132 [ulaB] (relation type not given)
  D-Galactose is linked to the complex of HMPREF0837_10935 [gatB]/HMPREF0837_11302 [gatB] + HMPREF0837_10936 [gatC] + HMPREF0837_10934 [gatA]/HMPREF0837_11301 [gatA] (relation type not given)
  Cellobiose/Chitobiose is linked to the complex of HMPREF0837_10018 [celA]/HMPREF0837_10565 [celA] + HMPREF0837_10019 [celC]/HMPREF0837_10564 [celC] (relation type not given)

## Genes
  pfkB (HMPREF0837_11617): 1-phosphofructokinase [K00882; EC 2.7.1.56]
  HMPREF0837_10624: PTS system fructose IIA component [K02744; EC 2.7.1.-]
  HMPREF0837_10019: PTS system, Lactose\/Cellobiose specific IIA subunit [K02759; EC 2.7.1.196, 2.7.1.205]
  HMPREF0837_10564: PTS system, Lactose\/Cellobiose specific IIA subunit [K02759; EC 2.7.1.196, 2.7.1.205]
  HMPREF0837_10018: PTS system, Lactose\/Cellobiose specific IIB subunit [K02760; EC 2.7.1.196, 2.7.1.205]
  HMPREF0837_10565: PTS system, Lactose\/Cellobiose specific IIB subunit [K02760; EC 2.7.1.196, 2.7.1.205]
  HMPREF0837_11858: phosphoenolpyruvate-dependent sugar phosphotransferase system, EIIA 2 [K02768; EC 2.7.1.202]
  HMPREF0837_11857: PTS system, Fru family, IIB component [K02769; EC 2.7.1.202]
  HMPREF0837_11616: phosphoenolpyruvate-dependent sugar phosphotransferase system, EIIA 2 [K02770; EC 2.7.1.202]
  HMPREF0837_11856: phosphotransferase system, EIIC [K02770; EC 2.7.1.202]
  HMPREF0837_11927: PTS system, glucose-like IIB component [K02779; EC 2.7.1.199]
  ptsH (HMPREF0837_11320): phosphocarrier protein HPr [K02784]
  lacF (HMPREF0837_10774): PTS system, lactose-specific IIa component [K02786; EC 2.7.1.207]
  lacF (HMPREF0837_11312): lactose-specific phosphotransferase enzyme IIA component [K02786; EC 2.7.1.207]
  HMPREF0837_10776: putative PTS system, lactose-specific IIC component [K02788; EC 2.7.1.207]
  HMPREF0837_11313: PTS system, lactose-specific IIC component [K02788; EC 2.7.1.207]
  HMPREF0837_10167: PTS system fructose IIA component [K02793; EC 2.7.1.191]
  HMPREF0837_10352: PTS system fructose IIA component [K02793; EC 2.7.1.191]
  HMPREF0837_10599: PTS system, mannose\/fructose\/sorbose family, IIB component [K02794; EC 2.7.1.191]
  HMPREF0837_10164: PTS system, mannose/fructose/sorbose family, IID component [K02796]
  HMPREF0837_11965: PTS system sucrose-specific IIBC component [K02810; EC 2.7.1.211]
  treP (HMPREF0837_12109): PTS system trehalose-specific IIBC component [K02819; EC 2.7.1.201]
  HMPREF0837_10032: phosphoenolpyruvate-dependent sugar phosphotransferase system, EIIA 2 [K02821; EC 2.7.1.194]
  HMPREF0837_10033: PTS system, Lactose\/Cellobiose specific IIB subunit [K02822; EC 2.7.1.194]
  HMPREF0837_10132: PTS system, Lactose\/Cellobiose specific IIB subunit [K02822; EC 2.7.1.194]
  ptsP (HMPREF0837_11321): phosphoenolpyruvate-protein phosphotransferase [K08483; EC 2.7.3.9]
  HMPREF0837_11041: PTS system IIBC component [K20108; EC 2.7.1.208]
  HMPREF0837_10934: phosphoenolpyruvate-dependent sugar phosphotransferase system, EIIA 2 [K20112; EC 2.7.1.204]
  HMPREF0837_11301: phosphoenolpyruvate-dependent sugar phosphotransferase system, EIIA 2 [K20112; EC 2.7.1.204]
  HMPREF0837_10935: hypothetical protein [K20113; EC 2.7.1.204]
  HMPREF0837_11302: hypothetical protein [K20113; EC 2.7.1.204]
  HMPREF0837_10936: PTS system Galactitol-specific IIC component [K20114]

Name of this pathway: Phosphotransferase system (PTS) - Streptococcus pneumoniae TCH8431/19A (serotype 19A)
KEGG pathway snc02060
Class: Environmental Information Processing > Membrane transport
